One subsystem of 1196172.3 (emmamglass/PATHGENN), a genome-scale metabolic model of Listeria monocytogenes serotype 4b str. 02-1289: 14 reactions and 20 genes.
The model file names no subsystems; reactions are grouped by the subsystem or pathway that their identifiers have in BiGG, VMH, KEGG or MetaCyc, so a group may be only a fragment of its pathway.
Identifiers like aaxa:NCTC10138_00181 are KEGG genes, often of other species, which seem to stand in for this genome's matching genes.

1. chitobiose N-acetylglucosaminohydrolase, EC 3.2.1.52
   Chitobiose + H2O ⇌ 2 N-Acetyl-beta-D-glucosamine  (cytosol)
   Genes: aaxa:NCTC10138_00181 or pmuc:ING2E5A_2261 or abra:BN85314460 or rbar:AWN76_000305

2. Protein-N(pai)-phosphohistidine:sugar N(pai)-phosphotransferase, EC 2.7.1.69
   N-Acetylmuramate + Protein N-pros-phosphohistidine ⇌ 2-acetamido-3-O-[(1R)-1-carboxylatoethyl]-2-deoxy-6-O-phosphonato-beta-D-glucopyranose + Protein histidine  (cytosol)
   Genes: lmn:LM5578_1099

3. N-Acetylmuramate 6-Phosphate Hydro-Lyase (N-Acetyl-D-Glucosamine 6-Phosphate Forming), EC 4.2.1.126
   2-acetamido-3-O-[(1R)-1-carboxylatoethyl]-2-deoxy-6-O-phosphonato-beta-D-glucopyranose + H2O ⇌ D-Lactate + N-Acetyl-D-glucosamine 6-phosphate  (cytosol)
   Genes: lmf:LMOf2365_1682

4. N-Acetyl-D-glucosamine-6-phosphate amidohydrolase, EC 3.5.1.25
   N-Acetyl-D-glucosamine 6-phosphate + H2O ⇌ Acetate + D-Glucosamine phosphate  (cytosol)
   Genes: lmf:LMOf2365_2141 or lmf:LMOf2365_0976

5. D-Glucosamine-6-Phosphate Aminohydrolase (Ketol Isomerizing), EC 3.5.99.6
   H2O + D-Glucosamine phosphate ⇌ 6-O-phosphonato-beta-D-fructofuranose + NH3  (cytosol)
   Genes: lmf:LMOf2365_2328 or lmf:LMOf2365_0977 or lef:LJPFL01_0970 or bag:Bcoa_0838

6. Phosphoglucosamine Mutase, EC 5.4.2.10
   D-Glucosamine phosphate ⇌ D-Glucosamine1-phosphate  (cytosol)
   Genes: lmf:LMOf2365_2151

7. Glucosamine-1-Phosphate N-Acetyltransferase, EC 2.3.1.157
   Acetyl-CoA + D-Glucosamine1-phosphate → CoA + H+ + N-Acetyl-D-glucosamine1-phosphate  (cytosol)
   Genes: lmf:LMOf2365_0209

8. Udp-N-Acetylglucosamine Diphosphorylase, EC 2.7.7.23
   UTP + N-Acetyl-D-glucosamine1-phosphate ⇌ PPi + UDP-N-acetylglucosamine  (cytosol)
   Genes: lmf:LMOf2365_0209

9. Phosphoenolpyruvate:Udp-N-Acetyl-D-Glucosamine 1-Carboxyvinyl-Transferase, EC 2.5.1.7
   UDP-N-acetylglucosamine + Phosphoenolpyruvate → UDP-N-acetylglucosamine enolpyruvate + Phosphate  (cytosol)
   Genes: lmf:LMOf2365_2499 or lmf:LMOf2365_2524

10. UDP-N-acetylmuramate:NADP+ oxidoreductase, EC 1.1.1.158, 1.3.1.98
   NADP + UDP-MurNAc ⇌ NADPH + H+ + UDP-N-acetylglucosamine enolpyruvate  (cytosol)
   Genes: lmf:LMOf2365_1439

11. UDP-N-acetylmuramate:NADP+ oxidoreductase, EC 1.1.1.158, 1.3.1.98
   UDP-MurNAc + NAD ⇌ NADH + H+ + UDP-N-acetylglucosamine enolpyruvate  (cytosol)
   Genes: lmf:LMOf2365_1439

12. UDP-N-acetyl-D-glucosamine 2-epimerase, EC 5.1.3.14
   UDP-N-acetylglucosamine ⇌ UDP-N-acetyl-D-mannosamine  (cytosol)
   Genes: lmf:LMOf2365_2510

13. N-Acetyl-D-glucosamine 6-phosphate 2-epimerase, EC 5.1.3.9
   N-Acetyl-D-glucosamine 6-phosphate ⇌ N-Acetylmannosamine 6-phosphate  (cytosol)
   Genes: lmox:AX24_12170

14. Udp-4-Deoxy-4-Formamido-L-Arabinose:Undecaprenyl-Phosphate 4-Deoxy-4-Formamido-L-Arabinosyltransferase, EC 2.4.2.-, 2.7.8.30
   UDP-L-Ara4FN + H+ + Undecaprenylphosphate ⇌ Undecaprenyl phosphate alpha-L-Ara4FN + UDP  (cytosol)
   Genes: dao:Desac_2864

Subsystem: Amino sugar and nucleotide sugar metabolism